AGORA2 Blautia hydrogenotrophica DSM 10507: Valine, leucine, and isoleucine metabolism
Organism: Blautia hydrogenotrophica DSM 10507
27 reactions and 18 genes.

1. dihydroxy-acid dehydratase (2,3-dihydroxy-3-methylbutanoate) (DHAD1), EC 4.2.1.9
   (R)-2,3-Dihydroxy-3-methylbutanoate → 3-methyl-2-oxobutanoate + Water  (cytosol)
   Genes: 476272.5.2100.peg or 476272.5.2101.peg or 476272.5.498.peg
   MetaNetX MNXR68691

2. 3-methyl-2-oxobutanoate synthase (3MOBS), EC 2.3.3.13, 4.1.3.12
   3-Carboxy-3-hydroxy-4-methylpentanoate + Coenzyme A + proton ⇌ 3-methyl-2-oxobutanoate + Acetyl-CoA + Water  (cytosol)
   Genes: 476272.5.1484.peg
   MetaNetX MNXR3135

3. Valine dehydrogenase (NAD+) (L_VALMOD), EC 1.4.1.23
   Water + Nicotinamide adenine dinucleotide + L-valine ⇌ 3-methyl-2-oxobutanoate + proton + Nicotinamide adenine dinucleotide - reduced + Ammonium  (cytosol)
   Genes: 476272.5.1339.peg
   MetaNetX MNXR93715

4. Valine Transaminase (VALTA), EC 2.6.1.42, 2.6.1.6
   2-Oxoglutarate + L-valine ⇌ 3-methyl-2-oxobutanoate + L-glutamate  (cytosol)
   Genes: 476272.5.1087_18.peg or 476272.5.307_18.peg
   KEGG R01214; MetaNetX MNXR96230

5. Isoleucine Transaminase (ILETA), EC 2.6.1.42
   2-Oxoglutarate + L-isoleucine ⇌ 3-methyl-2-oxopentanoate + L-glutamate  (cytosol)
   Genes: 476272.5.1087_18.peg or 476272.5.307_18.peg
   Rhea 24804; KEGG R02199; MetaNetX MNXR96228

6. Leucine Transaminase (LEUTA), EC 2.6.1.42, 2.6.1.6, 2.6.1.67
   2-Oxoglutarate + L-leucine ⇌ 4-methyl-2-oxopentanoate + L-glutamate  (cytosol)
   Genes: 476272.5.1087_18.peg or 476272.5.307_18.peg
   Rhea 18324; KEGG R01090; MetaNetX MNXR96229

7. (2R,3S)-3-methylmalate:NAD+ oxidoreductase (IPMD2)
   D-erythro-3-Methylmalate + Nicotinamide adenine dinucleotide → 2-Oxobutanoate + Carbon dioxide + Nicotinamide adenine dinucleotide - reduced  (cytosol)
   Genes: 476272.5.499.peg

8. (S)-2-Aceto-2-hydroxybutanoate pyruvate-lyase (carboxylating) (ACHBPL), EC 2.2.1.6
   2-Oxobutanoate + Hydroxy ethyl Thiamin diphosphate ⇌ (S)-2-Aceto-2-hydroxybutanoate + Thiamine diphosphate  (cytosol)
   Genes: 476272.5.1464_7.peg or 476272.5.497_6.peg
   MetaNetX MNXR79679

9. (S)-2-Aceto-2-hydroxybutanoate isomerase (2AHBUTI), EC 1.1.1.86, 5.4.99.3
   (S)-2-Aceto-2-hydroxybutanoate ⇌ (R)-3-Hydroxy-3-methyl-2-oxopentanoate  (cytosol)
   Genes: 476272.5.peg.1465
   MetaNetX MNXR76597

10. (R)-2,3-Dihydroxy-3-methylpentanoate:NADP+ oxidoreductase (23DHMPO), EC 1.1.1.86
   (R)-2,3-Dihydroxy-3-methylpentanoate + Nicotinamide adenine dinucleotide phosphate ⇌ (R)-3-Hydroxy-3-methyl-2-oxopentanoate + proton + Nicotinamide adenine dinucleotide phosphate - reduced  (cytosol)
   Genes: 476272.5.peg.1465
   MetaNetX MNXR83171

11. ketol-acid reductoisomerase (2-Acetolactate) (KARA2), EC 1.1.1.86
   (S)-2-Aceto-2-hydroxybutanoate + proton + Nicotinamide adenine dinucleotide phosphate - reduced ⇌ (R)-2,3-Dihydroxy-3-methylpentanoate + Nicotinamide adenine dinucleotide phosphate  (cytosol)
   Genes: 476272.5.1465.peg

12. Dihydroxy-acid dehydratase (2,3-dihydroxy-3-methylpentanoate) (DHAD2), EC 4.2.1.9
   (R)-2,3-Dihydroxy-3-methylpentanoate → 3-methyl-2-oxopentanoate + Water  (cytosol)
   Genes: 476272.5.2100.peg or 476272.5.2101.peg or 476272.5.498.peg
   MetaNetX MNXR79704

13. pyruvatethiamin diphosphate acetaldehydetransferase (ACLS_a), EC 2.2.1.6
   proton + Pyruvate + Thiamine diphosphate → Carbon dioxide + Hydroxy ethyl Thiamin diphosphate  (cytosol)
   Genes: 476272.5.peg.1464 and 476272.5.peg.497
   MetaNetX MNXR73600

14. 2-Acetolactate pyruvate-lyase (carboxylating) (ACLS_b), EC 2.2.1.6
   (S)-2-Acetolactate + Thiamine diphosphate ⇌ Hydroxy ethyl Thiamin diphosphate + Pyruvate  (cytosol)
   Genes: 476272.5.1464_7.peg or 476272.5.497_6.peg
   MetaNetX MNXR70454

15. 3-isopropylmalate dehydrogenase (EC 1.1.1.85) (IPMDr)
   3-Carboxy-2-hydroxy-4-methylpentanoate + Nicotinamide adenine dinucleotide ⇌ 3-Carboxy-4-methyl-2-oxopentanoate + proton + Nicotinamide adenine dinucleotide - reduced  (cytosol)
   Genes: 476272.5.499.peg
   MetaNetX MNXR3132

16. 2-Oxo-4-methyl-3-carboxypentanoate decarboxylation (OMCDC), EC 1.1.1.85
   3-Carboxy-4-methyl-2-oxopentanoate + proton → 4-methyl-2-oxopentanoate + Carbon dioxide  (cytosol)
   MetaNetX MNXR3962

17. 3-isopropylmalate dehydratase (IPPMIa), EC 4.2.1.33
   3-Carboxy-2-hydroxy-4-methylpentanoate ⇌ 2-Isopropylmaleate + Water  (cytosol)
   Genes: 476272.5.1468_15.peg or 476272.5.1469_16.peg
   MetaNetX MNXR3134

18. 2-isopropylmalate hydratase (IPPMIb), EC 4.2.1.33
   2-Isopropylmaleate + Water ⇌ 3-Carboxy-3-hydroxy-4-methylpentanoate  (cytosol)
   Genes: 476272.5.1468_15.peg or 476272.5.1469_16.peg
   MetaNetX MNXR3133

19. ketol-acid reductoisomerase (2,3-dihydroxy-3-methylbutanoate) (KARA1), EC 1.1.1.86
   (R)-2,3-Dihydroxy-3-methylbutanoate + Nicotinamide adenine dinucleotide phosphate ⇌ (S)-2-Acetolactate + proton + Nicotinamide adenine dinucleotide phosphate - reduced  (cytosol)
   Genes: 476272.5.1465.peg
   MetaNetX MNXR69294

20. (S)-2-Acetolactate isomerase (ALACI), EC 5.4.99.3, 1.1.1.86
   (S)-2-Acetolactate ⇌ 2-Oxo-3-hydroxyisovalerate  (cytosol)
   Genes: 476272.5.1465.peg
   MetaNetX MNXR74397

21. ketol-acid reductoisomerase (2,3-dihydroxy-3-methylbutanoate) (KARA3), EC 1.1.1.86
   (R)-2,3-Dihydroxy-3-methylbutanoate + Nicotinamide adenine dinucleotide phosphate ⇌ 2-Oxo-3-hydroxyisovalerate + proton + Nicotinamide adenine dinucleotide phosphate - reduced  (cytosol)
   Genes: 476272.5.1465.peg
   MetaNetX MNXR74267

22. Leucine oxidation by gut bacteria (LEUO)
   2 Water + 3 L-leucine → Carbon dioxide + 2 Isocaproate + Isovalerate, 3-Methylbutanoate + 3 Ammonium  (cytosol)

23. L-leucine:NAD+ oxidoreductase(deaminating) irreversible (LLEUD)
   Water + L-leucine + Nicotinamide adenine dinucleotide → 4-methyl-2-oxopentanoate + proton + Nicotinamide adenine dinucleotide - reduced + Ammonium  (cytosol)
   Genes: 476272.5.1339.peg

24. ile-L[c]:nad[c]+ oxidoreductase(deaminating) irreversible (L_ILE3MRi)
   Water + L-isoleucine + Nicotinamide adenine dinucleotide → 3-methyl-2-oxopentanoate + proton + Nicotinamide adenine dinucleotide - reduced + Ammonium  (cytosol)
   Genes: 476272.5.1339.peg

25. Methylmalonyl Coenzyme A Decarboxylase (MMCD), EC 4.1.1.9
   proton + (S)-methylmalonyl-CoA(5-) → Carbon dioxide + Propanoyl-CoA  (cytosol)
   Genes: 476272.5.peg.303
   MetaNetX MNXR74464

26. 3-oxoacid CoA-transferase (Succinyl-CoA: acetoacetate) (OCOAT1r), EC 2.8.3.5
   Acetoacetate + Succinyl-CoA ⇌ Acetoacetyl-CoA + Succinate  (cytosol)
   Genes: 476272.5.peg.2675
   MetaNetX MNXR3946

27. Valine oxidation by gut bacteria (VALO)
   4 Water + 5 L-valine → Carbon dioxide + proton + 6 Isobutyrate, 2-Methylpropanoate + 5 Ammonium  (cytosol)

Genes: 476272.5.peg.1465, 476272.5.1484.peg, 476272.5.1464_7.peg, 476272.5.497_6.peg, 476272.5.peg.1464, 476272.5.peg.497, 476272.5.1465.peg, 476272.5.2100.peg, 476272.5.2101.peg, 476272.5.498.peg, 476272.5.1087_18.peg, 476272.5.307_18.peg, 476272.5.499.peg, 476272.5.1468_15.peg, 476272.5.1469_16.peg, 476272.5.1339.peg, 476272.5.peg.303, 476272.5.peg.2675